Urea cycle in Kandleria vitulina DSM 20405
Subsystem of AGORA 1.03 Kandleria vitulina DSM 20405, a genome-scale metabolic model of Kandleria vitulina DSM 20405. It holds 6 reactions and 5 genes.

1. N-acetylglutamate synthase (ACGS), EC 2.3.1.1
   Acetyl-CoA + L-glutamate(1-) => N-acetyl-L-glutamate(2-) + Coenzyme A + proton  (cytosol)
   Genes: g.241318.CDS.1618

2. N-acetyl-g-glutamyl-phosphate reductase (AGPR), EC 1.2.1.38
   2-acetamido-5-oxopentanoate + Nicotinamide adenine dinucleotide phosphate + hydrogenphosphate <=> N-acetyl-L-gamma-glutamyl phosphate(3-) + proton + Nicotinamide adenine dinucleotide phosphate - reduced  (cytosol)
   Genes: g.241318.CDS.1241

3. L-Glutamate 5-Semialdehyde Dehydratase (Spontaneous) (G5SADs)
   L-Glutamate 5-semialdehyde => 1-Pyrroline-5-carboxylate + Water + proton  (cytosol)
   Genes: unknown gene

4. L Citrulline N5 carbamoyldihydrolase (CITRH)
   L-citrulline + Water + 2 proton <=> carbon dioxide + Ammonium + Ornithine  (cytosol)
   Genes: g.241318.CDS.273

5. ornithine carbamoyltransferase (OCBT), EC 2.1.3.3
   Carbamoyl phosphate + Ornithine <=> L-citrulline + proton + hydrogenphosphate  (cytosol)
   Genes: g.241318.CDS.852

6. Ornithine Decarboxylase (ORNDC), EC 4.1.1.17
   proton + Ornithine => carbon dioxide + Putrescine  (cytosol)
   Genes: g.241318.CDS.1128